Murein Recycling in Escherichia coli (genome 562.61465)
Subsystem of BiGGr 562_61465, a genome-scale metabolic model of Escherichia coli (genome 562.61465). It holds 5 reactions and 5 genes.
The model file names no subsystems; reactions are grouped by the subsystem or pathway that their identifiers have in BiGG, VMH, KEGG or MetaCyc, so a group may be only a fragment of its pathway.

- N-acetyl-D-glucosamine + ATP(4-) => N-acetyl-D-glucosamine 6-phosphate(2-) + ADP(3-) + hydron in the cytosol. N-acetylglucosamine kinase (EC 2.7.1.59), encoded by HJDMNIBI_01702.
- L-alanyl-D-glutamate(1-) <=> L-alanyl-L-glutamate(1-) in the cytosol. L-alanyl-gamma-glutamate epimerase (EC 5.1.1.20), encoded by HJDMNIBI_01985.
- L-alanyl-L-glutamate(1-) + H2O => L-alanine + L-glutamate(1-) in the cytosol. L-alanyl-gamma-L-glutamate peptidase (EC 3.4.13.18), encoded by HJDMNIBI_00736.
- 1,6-anhydro-N-acetyl-beta-muramate + ATP(4-) + H2O => N-acetyl-beta-muramate 6-phosphate + ADP(3-) + hydron in the cytosol. 1,6-anhydrous-N-Acetylmuramate kinase, encoded by HJDMNIBI_02309.
- D-alanyl-D-alanine zwitterion + H2O => 2 D-alanine in the cytosol. D-alanine-D-alanine dipeptidase (EC 3.4.13.22), encoded by HJDMNIBI_02121.

Genes: HJDMNIBI_01702, HJDMNIBI_01985, HJDMNIBI_00736, HJDMNIBI_02309, HJDMNIBI_02121